AGORA2 Streptococcus pneumoniae GA62681: Vitamin B12 metabolism
Organism: Streptococcus pneumoniae GA62681
11 reactions and 1 gene.

- Adenosyl cobyrinate diamide + 4 ATP + 4 L-glutamine + 4 H2O -> adenosyl-cobyric acid + 4 ADP + 4 L-glutamate + 4 H+ + 4 phosphate in the cytosol. adenosylcobyric acid synthase (glutamine-hydrolysing) (EC 6.3.5.10), encoded by 1131629.3.1517.peg.
- ATP + Cobinamide + H+ <-> Adenosyl cobinamide + triphosphate(5-) in the cytosol. Cobinamide adenyltransferase (EC 2.5.1.17), no gene assigned.
- Adenosyl cobinamide + ATP -> Adenosyl cobinamide phosphate + ADP + H+ in the cytosol. Adenosyl cobinamide kinase (EC 2.7.1.156), no gene assigned.
- Adenosyl cobinamide phosphate + GTP + H+ -> Adenosine-GDP-cobinamide + Diphosphate in the cytosol. Adenosyl cobinamide phosphate guanyltransferase (EC 2.7.1.156), no gene assigned.
- Adenosine-GDP-cobinamide + N1-(alpha-D-ribosyl)-5,6-dimethylbenzimidazole -> Adenosylcobalamin + GMP + H+ in the cytosol. Adenosylcobalamin 5-phosphate synthase (EC 3.1.3.73), no gene assigned.
- 2 S-Adenosyl-L-methionine + Coproporphyrinogen III -> 2 CO2 + 2 5-Deoxyadenosine + 2 L-methionine + Protoporphyrinogen IX in the cytosol. Oxygen Independent coproporphyrinogen-III oxidase (EC 1.3.99.22), no gene assigned.
- 3 Fumarate + Protoporphyrinogen IX -> Protoporphyrin + 3 Succinate in the cytosol. protoporphyrinogen oxidase (anaerobic) (EC 1.3.3.4), no gene assigned.
- N1-(5-Phospho-alpha-D-ribosyl)-5,6-dimethylbenzimidazole + H2O -> phosphate + N1-(alpha-D-ribosyl)-5,6-dimethylbenzimidazole in the cytosol. alpha-ribazole 5-phosphate phosphatase (EC 3.1.3.-), no gene assigned.
- 2 S-Adenosyl-L-methionine + Uroporphyrinogen III -> 2 S-Adenosyl-L-homocysteine + dihydrosirohydrochlorin + H+ in the cytosol. uroporphyrinogen methyltransferase (EC 2.1.1.107), no gene assigned.
- dihydrosirohydrochlorin + NAD+ -> H+ + NADH + sirohydrochlorin in the cytosol. sirohydrochlorin dehydrogenase (NAD) (EC 1.3.1.76, 2.1.1.107), no gene assigned.
- Fe2+ + sirohydrochlorin -> 3 H+ + Siroheme in the cytosol. sirohydrochlorin ferrochelatase (EC 2.1.1.107, 1.3.1.76, 4.99.1.4), no gene assigned.